One subsystem of PlantCoreMetabolism v1.3.0 (cropsinsilico/tissue-specific-FBA-models), a genome-scale metabolic model of an organism or community that the file does not name: 5 reactions and 12 genes.

1. PRPPAMIDOTRANS-RXN:Amidophosphoribosyltransferase, EC 2.4.2.14
   0.8 PRPP + L-Glutamine + H2O + 0.2 aPRPP -> L-Glutamate + 2.15 H+ + 0.5 5-P-BETA-D-RIBOSYL-AMINE + 0.45 bPPI + 0.55 PPi + 0.5 5-P-BETA-D-RIBOSYL-AMINE  (plastid)
   Genes: Glyma.04G007300 or Glyma.12G036100 or Glyma.09G222700 or Glyma.12G036200 or Glyma.09G222600

2. GLYRIBONUCSYN-RXN:Phosphoribosylamine--glycine ligase, EC 6.3.4.13
   0.5 5-P-BETA-D-RIBOSYL-AMINE + 0.9 ATP + Glycine + 0.18 H+ + 0.5 5-P-BETA-D-RIBOSYL-AMINE + 0.1 aATP -> 0.42 5-PHOSPHO-RIBOSYL-GLYCINEAMIDE + 0.2 aADP + 0.8 ADP + 0.58 5-PHOSPHO-RIBOSYL-GLYCINEAMIDE + Pi  (plastid)
   Genes: Glyma.10G156900

3. GART-RXN:Phosphoribosylglycinamide formyltransferase, EC 2.1.2.2
   0.58 5-PHOSPHO-RIBOSYL-GLYCINEAMIDE + 0.42 5-PHOSPHO-RIBOSYL-GLYCINEAMIDE + 10-FORMYL-THF -> 5-P-RIBOSYL-N-FORMYLGLYCINEAMIDE + 0.58 H+ + Tetrahydrofolate  (plastid)
   Genes: Glyma.19G115900 or Glyma.16G037200

4. FGAMSYN-RXN:phosphoribosylformylglycinamidine synthetase, EC 6.3.5.3
   L-Glutamine + 0.9 ATP + H2O + 0.1 aATP + 5-P-RIBOSYL-N-FORMYLGLYCINEAMIDE -> L-Glutamate + 0.8 ADP + 0.8 5-PHOSPHORIBOSYL-N-FORMYLGLYCINEAMIDINE + 1.7 H+ + 0.2 5-PHOSPHORIBOSYL-N-FORMYLGLYCINEAMIDINE + Pi + 0.2 aADP  (plastid)
   Genes: Glyma.11G221100 or Glyma.18G036300

5. AIRS-RXN:NIL, EC 6.3.3.1
   0.9 ATP + 0.2 5-PHOSPHORIBOSYL-N-FORMYLGLYCINEAMIDINE + 0.1 aATP + 0.8 5-PHOSPHORIBOSYL-N-FORMYLGLYCINEAMIDINE -> 0.2 aADP + 0.8 ADP + 0.46 5-PHOSPHORIBOSYL-5-AMINOIMIDAZOLE + Pi + 0.64 H+ + 0.54 5-PHOSPHORIBOSYL-5-AMINOIMIDAZOLE  (plastid)
   Genes: Glyma.05G192900 or Glyma.08G001000

Genes: Glyma.04G007300, Glyma.12G036100, Glyma.09G222700, Glyma.12G036200, Glyma.09G222600, Glyma.11G221100, Glyma.18G036300, Glyma.19G115900, Glyma.16G037200, Glyma.05G192900, Glyma.08G001000, Glyma.10G156900

Subsystem: 5-aminoimidazoleribonucleotidebiosynthesisII